One subsystem of AGORA2 Staphylococcus aureus subsp aureus 103564, a genome-scale metabolic model of Staphylococcus aureus subsp aureus 103564, version 2.01: 3 reactions and 1 gene.

- 4-Hydroxymethylsalicylate + 2 H+ + NADH + O2 → 4-Hydroxymethylcatechol + CO2 + H2O + NAD+ in the cytosol. salicylate,NADH:oxygen oxidoreductase (EC 1.14.13.1), encoded by S103564_RS11290.
- 2 H+ + m-Cresotic acid + NADH + O2 → 4-Methylcatechol + CO2 + H2O + NAD+ in the cytosol. salicylate,NADH:oxygen oxidoreductase (EC 1.14.13.1), encoded by S103564_RS11290.
- 3-Methylsalicylate + 2 H+ + NADH + O2 → 3-Methylcatechol + CO2 + H2O + NAD+ in the cytosol. salicylate,NADH:oxygen oxidoreductase (EC 1.14.13.1), encoded by S103564_RS11290.

Subsystem: Naphthalene degradation